One subsystem of AGORA2 Staphylococcus aureus M0270, a genome-scale metabolic model of Staphylococcus aureus M0270, version 2.01: 10 reactions and 10 genes.

1. glutamate-1-semialdehyde aminotransferase, EC 5.4.3.8
   L-Glutamate 1-semialdehyde <-> 5-Amino-4-oxopentanoate  (cytosol)
   Genes: B957_RS17355 or B957_RS16220
   MetaNetX MNXR2422

2. Porphobilinogen Synthase, EC 4.2.1.24
   2 5-Amino-4-oxopentanoate -> 2 Water + proton + Porphobilinogen  (cytosol)
   Genes: B957_RS16225
   Rhea 24067; KEGG R00036; MetaNetX MNXR103095

3. Hydroxymethylbilane Synthase, EC 2.5.1.61, 4.3.1.8
   Water + 4 Porphobilinogen -> Hydroxymethylbilane + 4 Ammonium  (cytosol)
   Genes: B957_RS16235
   Rhea 13188; KEGG R00084; MetaNetX MNXR100658

4. Uroporphyrinogen-Iii Synthase, EC 4.2.1.75
   Hydroxymethylbilane -> Water + Uroporphyrinogen III  (cytosol)
   Genes: B957_RS16230
   KEGG R03165; MetaNetX MNXR105139

5. Uroporphyrinogen Decarboxylase (Uroporphyrinogen Iii), EC 4.1.1.37
   4 proton + Uroporphyrinogen III -> 4 Carbon dioxide + Coproporphyrinogen III  (cytosol)
   Genes: B957_RS17055
   KEGG R03197; MetaNetX MNXR105140

6. Coproporphyrinogen Oxidase (O2 Required), EC 1.3.3.3
   Coproporphyrinogen III + 2 proton + O2 -> 2 Carbon dioxide + 2 Water + Protoporphyrinogen IX  (cytosol)
   Genes: B957_RS15850
   Rhea 18260; KEGG R03220; MetaNetX MNXR96880

7. protoporphyrin hydrolase, EC 1.3.3.4
   3 O2 + 2 Protoporphyrinogen IX -> 6 Water + 2 Protoporphyrin  (cytosol)
   Genes: B957_RS17045
   MetaNetX MNXR69777

8. Ferrochelatase, Cytosol
   Fe2+ + Protoporphyrin -> 2 proton + Protoheme  (cytosol)
   Genes: B957_RS17050
   MetaNetX MNXR70157

9. Heme O synthase, EC 2.5.1.-
   Farnesyl diphosphate + Water + Protoheme -> Heme O + Diphosphate  (cytosol)
   Genes: B957_RS12855
   MetaNetX MNXR83103

10. uroporphyrinogen decarboxylase (uroporphyrinogen I), EC 4.1.1.37
   UroporphyrinogenI + 4 proton -> 4 Carbon dioxide + Coproporphyrinogen I  (cytosol)
   Genes: B957_RS17055
   MetaNetX MNXR5289

Genes: B957_RS15850, B957_RS17050, B957_RS17355, B957_RS16220, B957_RS12855, B957_RS16235, B957_RS16225, B957_RS17045, B957_RS16230, B957_RS17055

Subsystem: Heme synthesis